pyrimidine conversions in Shewanella pealeana ATCC 700345
Subsystem of Shewanella_pealeana_ATCC_700345_SEED_model (yw595/SEED), a genome-scale metabolic model of Shewanella pealeana ATCC 700345. It holds 31 reactions and 19 genes.

1. 2',3'-Cyclic UMP 3'-nucleotidohydrolase, EC 3.1.4.16
   H2O + 2',3'-Cyclic UMP => 3'-UMP  (cytosol)
   Genes: peg.3830

2. ATP:CMP phosphotransferase, EC 2.7.4.14, 2.7.4.25
   ATP + CMP <=> ADP + CDP  (cytosol)
   Genes: peg.2157

3. ATP:nucleoside-diphosphate phosphatransferase, EC 2.7.4.6
   ATP + CDP <=> ADP + CTP  (cytosol)
   Genes: peg.1554

4. UTP:ammonia ligase(ADP-forming), EC 6.3.4.2
   ATP + NH3 + UTP <=> ADP + Phosphate + CTP + 2 H+  (cytosol)
   Genes: peg.1229

5. CTP aminohydrolase, EC 3.5.4.13
   H2O + CTP + H+ => NH3 + UTP  (cytosol)
   Genes: peg.1998

6. ATP:nucleoside-diphosphate phosphatransferase, EC 2.7.4.6
   ATP + UDP <=> ADP + UTP  (cytosol)
   Genes: peg.1554

7. UTP:ammonia ligase(ADP-forming), EC 6.3.4.2
   H2O + ATP + L-Glutamine + UTP => ADP + Phosphate + L-Glutamate + CTP + 2 H+  (cytosol)
   Genes: peg.1229

8. ATP:nucleoside-diphosphate phosphatransferase, EC 2.7.4.6
   ATP + IDP <=> ADP + ITP  (cytosol)
   Genes: peg.1554

9. 5-Methylcytosine aminohydrolase, EC 3.5.4.1
   H2O + H+ + 5-Methylcytosine => NH3 + Thymine  (cytosol)
   Genes: peg.2276

10. Thymidine:orthophosphate deoxyribosyltransferase, EC 2.4.2.2, 2.4.2.4
   Phosphate + H+ + Thymidine <=> Thymine + deoxyribose-1-phosphate  (cytosol)
   Genes: peg.3184

11. deoxyuridine:orthophosphate 2-deoxy-D-ribosyltransferase, EC 2.4.2.1
   Phosphate + H+ + Deoxyuridine <=> Uracil + deoxyribose-1-phosphate  (cytosol)
   Genes: (peg.3182) or (peg.3942) or (peg.658)

12. Uridine:orthophosphate ribosyltransferase, EC 2.4.2.3
   Phosphate + H+ + Uridine <=> Uracil + Ribose 1-phosphate  (cytosol)
   Genes: peg.473

13. UMP:pyrophosphate phosphoribosyltransferase, EC 2.4.2.9
   Uracil + PRPP => PPi + UMP  (cytosol)
   Genes: peg.2690

14. Uridine 5'-monophosphate phosphohydrolase, EC 3.1.3.5
   H2O + UMP => Phosphate + H+ + Uridine  (cytosol)
   Genes: (peg.1349) or (peg.1987)

15. 2'-Deoxycytidine 5'-monophosphate phosphohydrolase, EC 3.1.3.5
   H2O + dCMP => Phosphate + H+ + Deoxycytidine  (cytosol)
   Genes: (peg.1349) or (peg.1987)

16. Deoxycytidine aminohydrolase, EC 3.5.4.5
   H2O + H+ + Deoxycytidine => NH3 + Deoxyuridine  (cytosol)
   Genes: peg.2597

17. ATP:deoxyuridine 5'-phosphotransferase, EC 2.7.1.21
   ATP + Deoxyuridine <=> ADP + dUMP  (cytosol)
   Genes: peg.2977

18. 5,10-Methylenetetrahydrofolate:dUMP C-methyltransferase, EC 2.1.1.45
   5-10-Methylenetetrahydrofolate + dUMP => dTMP + Dihydrofolate  (cytosol)
   Genes: peg.1063

19. ATP:dTMP phosphotransferase, EC 2.7.4.9
   ATP + dTMP <=> ADP + dTDP  (cytosol)
   Genes: peg.2001

20. ATP:nucleoside-diphosphate phosphatransferase, EC 2.7.4.6
   ATP + dTDP <=> ADP + TTP  (cytosol)
   Genes: peg.1554

21. ATP:thymidine 5'-phosphotransferase, EC 2.7.1.21
   ATP + Thymidine <=> ADP + dTMP  (cytosol)
   Genes: peg.2977

22. Thymidylate 5'-phosphohydrolase, EC 3.1.3.5
   H2O + dTMP => Phosphate + H+ + Thymidine  (cytosol)
   Genes: (peg.1349) or (peg.1987)

23. ATP:nucleoside-diphosphate phosphatransferase, EC 2.7.4.6
   ATP + dUDP <=> ADP + dUTP  (cytosol)
   Genes: peg.1554

24. 2',3'-Cyclic CMP 3'-nucleotidohydrolase, EC 3.1.4.16
   H2O + 2',3'-Cyclic CMP => 3'-CMP  (cytosol)
   Genes: peg.3830

25. Cytosine aminohydrolase, EC 3.5.4.1
   H2O + H+ + Cytosine => NH3 + Uracil  (cytosol)
   Genes: peg.2276

26. TRDR, EC 1.8.1.9
   NADPH + H+ + trdox <=> NADP + trdrd  (cytosol)
   Genes: peg.2351

27. ATP:CMP phosphotransferase, EC 2.7.4.14, 2.7.4.25
   ATP + dCMP <=> ADP + dCDP  (cytosol)
   Genes: peg.2157

28. ATP:nucleoside-diphosphate phosphatransferase, EC 2.7.4.6
   ATP + dCDP <=> ADP + dCTP  (cytosol)
   Genes: peg.1554

29. dCTP aminohydrolase, EC 3.5.4.13
   H2O + H+ + dCTP => NH3 + dUTP  (cytosol)
   Genes: peg.1998

30. Cytidine-5'-monophosphate phosphohydrolase, EC 3.1.3.5
   H2O + CMP => Phosphate + H+ + Cytidine  (cytosol)
   Genes: (peg.1349) or (peg.1987)

31. Cytidine aminohydrolase, EC 3.5.4.5
   H2O + H+ + Cytidine => NH3 + Uridine  (cytosol)
   Genes: peg.2597